AGORA2 Campylobacter jejuni subsp jejuni HB93 13: Exchange/demand reaction
Organism: Campylobacter jejuni subsp jejuni HB93 13
111 reactions and 107 genes.

reaction | equation | compartment | EC | gene rule | PMID
Demand for ATP, Cytosolic | ATP + H2O => ADP + H+ + phosphate | cytosol | - | - | -
DNA replication | => DNA replication | cytosol | - | unknown genes and CJJHB9313_RS03495 and (CJJHB9313_RS00810 or WP_002857653.1) and unknown gene and CJJHB9313_RS04090 and CJJHB9313_RS03650 and unknown gene and CJJHB9313_RS00815 and unknown gene and (WP_002779629.1 or CJJHB9313_RS00190 or CJJHB9313_RS05215 or WP_002856575.1) and WP_002856330.1 and unknown genes and (CJJHB9313_RS00255 or CJJHB9313_RS07800 or WP_002855881.1) and unknown gene and (CJJHB9313_RS08010 or WP_002856309.1) and unknown genes and CJJHB9313_RS05630 and (WP_002856305.1 or CJJHB9313_RS05015) and CJJHB9313_RS00820 | -
Protein biosynthesis | => Protein biosynthesis | cytosol | - | CJJHB9313_RS05745 and CJJHB9313_RS08080 and CJJHB9313_RS00020 and CJJHB9313_RS05820 and CJJHB9313_RS08035 and unknown gene and CJJHB9313_RS01415 and CJJHB9313_RS03565 and unknown gene and CJJHB9313_RS08040 and CJJHB9313_RS00375 and CJJHB9313_RS02025 and CJJHB9313_RS02165 and CJJHB9313_RS08180 and CJJHB9313_RS03535 and CJJHB9313_RS03245 and CJJHB9313_RS08045 and CJJHB9313_RS01260 and CJJHB9313_RS01050 and CJJHB9313_RS05165 and CJJHB9313_RS03515 and CJJHB9313_RS02030 and CJJHB9313_RS00895 and CJJHB9313_RS05170 and CJJHB9313_RS03730 and CJJHB9313_RS08110 and CJJHB9313_RS07075 and CJJHB9313_RS06260 and CJJHB9313_RS07580 and CJJHB9313_RS08030 and CJJHB9313_RS08100 and CJJHB9313_RS02705 and CJJHB9313_RS03830 and (CJJHB9313_RS00355 or WP_002857720.1) and CJJHB9313_RS01610 and CJJHB9313_RS08105 and CJJHB9313_RS01325 and CJJHB9313_RS03295 and CJJHB9313_RS07570 and CJJHB9313_RS05995 and CJJHB9313_RS08060 and CJJHB9313_RS07590 and CJJHB9313_RS08065 and CJJHB9313_RS08070 and CJJHB9313_RS02945 and CJJHB9313_RS08050 and CJJHB9313_RS01275 and CJJHB9313_RS08095 and CJJHB9313_RS00915 and CJJHB9313_RS07575 and CJJHB9313_RS01320 and CJJHB9313_RS03110 and CJJHB9313_RS08660 and (CJJHB9313_RS06875 or WP_002856149.1) and CJJHB9313_RS04735 and CJJHB9313_RS02415 and CJJHB9313_RS04465 and CJJHB9313_RS08090 and CJJHB9313_RS07665 and CJJHB9313_RS05220 and CJJHB9313_RS00920 and CJJHB9313_RS00370 and CJJHB9313_RS05710 and unknown gene and CJJHB9313_RS02765 and CJJHB9313_RS00945 and CJJHB9313_RS05210 and CJJHB9313_RS08085 and CJJHB9313_RS00900 and CJJHB9313_RS02710 and CJJHB9313_RS05310 and unknown gene and CJJHB9313_RS07070 and CJJHB9313_RS08055 and CJJHB9313_RS08075 and CJJHB9313_RS06180 and CJJHB9313_RS00925 | -
RNA transcription | => RNA transcription | cytosol | - | CJJHB9313_RS00910 and CJJHB9313_RS00905 and CJJHB9313_RS06165 and (WP_002856541.1 or CJJHB9313_RS04730) and CJJHB9313_RS07585 and CJJHB9313_RS01000 and CJJHB9313_RS03520 and unknown genes and CJJHB9313_RS03175 and unknown gene and CJJHB9313_RS07785 and (WP_002853451.1 or CJJHB9313_RS04885) | -
Boundary reactions, cytosol, leaves the system: 4-Hydroxy-benzyl alcohol; 5-deoxyribose; 5-Methylthio-D-ribose; glycolaldehyde; L-homocysteine; KDO(2)-lipid IV(A) with laurate.
Boundary reactions, cytosol, both ways: 4,5-dihydroxy-2,3-pentanedione; Produced biomass.
Boundary reactions, extracellular space, both ways: meso-2,6-Diaminoheptanedioate; 4-Aminobenzoate; 7-Aminoclonazepam; chenodeoxycholate; Adenine; 2-Oxoglutarate; L-alanyl-L-aspartate; L-alanyl-L-glutamine; L-alanyl-L-glutamate; L-alanylglycine; L-alanyl-L-histidine; L-alanyl-L-leucine; L-alanyl-L-threonine; 7-Amino Nitrozepam; L-asparagine; arsenite; arsenate; L-aspartate; benzoate; Benzamide; calcium(2+); Cadmium; L-cysteinylglycine; Chloramphenicol; Cholate; Citrate; Chloride; Carbon dioxide; Co2+; Cu2+; L-cysteine; Clonazepam; deoxycholic acid; glycochenodeoxycholate; Fe2+; Fe3+; Ferrichrome; Folate; Fumarate; glycolaldehyde; glycocholate; L-glutamate; Glycine; Glycyl-L-asparagine; Glycyl-L-aspartate; Glycerol; Glycerol 3-phosphate; Gly-Cys; Glycyl-L-glutamine; Glycyl-L-glutamate; Glycylleucine; Glycyl-L-methionine; Glycylphenylalanine; Glycylproline; Glycyl-L-tyrosine; proton; Water; Hg2+; L-isoleucine; potassium; D-lactate; L-lactate; L-leucine; L-lysine; L-malate; D-Methionine; L-methionine; L-methionyl-L-alanine; L-methionine-R-sulfoxide; L-Methionine Sulfoxide; magnesium; Mn2+; Menaquinone 7; Sodium; Nicotinate; Nicotinamide; Nitrosochloramphenicol; Ammonium; NMN; Nitrazepam, Benzalin, Neozepam; O2; Lead; Protoheme; hydrogenphosphate; Diphosphate; L-proline; Pyruvate; Riboflavin; L-serine; sulfate; Spermidine; Succinate; Taurine; taurocholate; taurochenodeoxycholate; Taurodeoxycholic acid; Thiamin; L-valine; Zinc.